nim1_transposed_filled_constrained (YahyaFarooqi/AntiGEM): Alanine and Aspartate Metabolism
Organism: Bacillus subtilis subsp. subtilis str. 168
4 reactions and 6 genes.
The model file names no subsystems; reactions are grouped by the subsystem or pathway that their identifiers have in BiGG, VMH, KEGG or MetaCyc, so a group may be only a fragment of its pathway.

1. Alanine racemase (ALAR), EC 5.1.1.1
   L-Alanine -> D-Alanine  (cytosol)
   Genes: alrA

2. L-alanine transaminase (ALATA_L), EC 2.6.1.2
   L-Glutamate + Pyruvate -> 2-Oxoglutarate + L-Alanine  (cytosol)
   Genes: yugH

3. Asparagine synthase (glutamine-hydrolysing) (ASNS1), EC 6.3.5.4
   L-Aspartate + ATP + L-Glutamine + H2O -> AMP + L-Asparagine + L-Glutamate + H+ + Diphosphate  (cytosol)
   Genes: asnB or asnO or asnH

4. Aspartate transaminase (ASPTA), EC 2.6.1.1
   L-Glutamate + Oxaloacetate -> 2-Oxoglutarate + L-Aspartate  (cytosol)
   Genes: aspB